One subsystem of AGORA2 Helicobacter pylori HP260Bi, a genome-scale metabolic model of Helicobacter pylori HP260Bi, version 2.01: 8 reactions and 7 genes.
Reactions are grouped by the subsystem they have in other AGORA2 strains.

1. 8-amino-7-oxononanoate synthase, EC 2.3.1.47
   L-alanine + H+ + Pimeloyl-CoA ⇌ 8-Amino-7-oxononanoate + CO2 + CoA  (cytoplasm)
   MetaNetX MNXR733

2. adenosylmethionine-8-amino-7-oxononanoate transaminase, EC 2.6.1.62
   8-Amino-7-oxononanoate + S-Adenosyl-L-methionine ⇌ S-Adenosyl-4-methylthio-2-oxobutanoate + 7,8-Diaminononanoate  (cytoplasm)
   Genes: 1159080.3.304.peg
   MetaNetX MNXR700

3. dethiobiotin synthase, EC 6.3.3.3
   ATP + CO2 + 7,8-Diaminononanoate → ADP + Dethiobiotin + 3 H+ + phosphate  (cytoplasm)
   Genes: 1159080.3.1217.peg
   MetaNetX MNXR1455

4. Biotin synthase, EC 2.8.1.6
   S-Adenosyl-L-methionine + Dethiobiotin + Sulfur → Biotin + 5-Deoxyadenosine + H+ + L-methionine  (cytoplasm)
   Genes: 1159080.3.812.peg
   MetaNetX MNXR81823

5. Biotin sulfoxide reductase, EC 1.-.-.-
   d-biotin d-sulfoxide + H+ + NADH → Biotin + H2O + NAD+  (cytoplasm)
   Genes: HMPREF1452_RS08580
   MetaNetX MNXR26767

6. Biotin sulfoxide reductase, EC 1.-.-.-
   d-biotin d-sulfoxide + H+ + NADPH → Biotin + H2O + NADP+  (cytoplasm)
   Genes: HMPREF1452_RS08580
   MetaNetX MNXR26768

7. biotin-carboxyl-carrier-protein:carbon-dioxide ligase (ADP-forming)
   Holocarboxylase (biotin covalent bound to Lys residue of apoC) + ATP + Bicarbonate → ADP + Carboxybiotin-carboxyl-carrier protein + H+ + phosphate  (cytoplasm)
   Genes: unknown gene and HMPREF1452_RS09895 and HMPREF1452_RS09890 and unknown gene

8. Malonyl-CoA methyltransferase BioC, EC 2.1.1.197
   S-Adenosyl-L-methionine + Malonyl-CoA → S-Adenosyl-L-homocysteine + Malonyl-CoA methyl ester  (cytoplasm)
   Genes: 1159080.3.1062_2.peg

Subsystem: Biotin metabolism